Vitamin B6 metabolism in an organism or community that the file does not name
Subsystem of Model Exported from COBRA Toolbox (emilpaulitz/PCM), a genome-scale metabolic model of an organism or community that the file does not name. It holds 12 reactions and 3 genes.

1. pyridoxal-5'-phosphate phosphohydrolase, EC 3.1.3.74
   H2O, water + Pyridoxal phosphate + 0.393714 prot_Q8RYE9 => Orthophosphate + 2 H+, proton + Pyridoxal  (chloroplast)
   Genes: At2g33255

2. pyridoxal-5'-phosphate phosphohydrolase (reversible), EC 3.1.3.74
   Orthophosphate + 2 H+, proton + Pyridoxal + 0.393714 prot_Q8RYE9 => H2O, water + Pyridoxal phosphate  (chloroplast)
   Genes: At2g33255

3. pyridoxamine-5'-phosphate:oxygen oxidoreductase (deaminating), EC 1.4.3.5
   H2O, water + O2, oxygen + H+, proton + Pyridoxamine phosphate + 0.499798 prot_Q9LTX3 => Pyridoxal phosphate + Hydrogen peroxide + Ammonia  (chloroplast)
   Genes: At5g49970
   Note: Imported from aragem model, gpr from Uniprot

4. pyridoxamine:oxygen oxidoreductase (deaminating), EC 1.4.3.5
   H2O, water + O2, oxygen + H+, proton + Pyridoxamine + 0.499798 prot_Q9LTX3 => Hydrogen peroxide + Pyridoxal + Ammonia  (chloroplast)
   Genes: At5g49970

5. ATP:pyridoxal 5'-phosphotransferase, EC 2.7.1.35
   Adenosine 5-triphosphate + H+, proton + Pyridoxal + 0.447846 prot_standard => Adenosine 5-diphosphate + Pyridoxal phosphate  (chloroplast)
   Note: Imported from aragem model, gpr from Uniprot

6. pyridoxine:NADP+ 4-oxidoreductase (reversible), EC 1.1.1.65
   NADPH + H+, proton + Pyridoxal + 0.756709 prot_Q56Y42 => NADP+ + Pyridoxine  (chloroplast)
   Genes: At5g53580
   Note: Imported from aragem model, gpr from Uniprot

7. pyridoxine:NADP+ 4-oxidoreductase, EC 1.1.1.65
   NADP+ + Pyridoxine + 3.7271 prot_Q56Y42 => NADPH + H+, proton + Pyridoxal  (chloroplast)
   Genes: At5g53580
   Note: Imported from aragem model, gpr from Uniprot

8. ATP:pyridoxine 5'-phosphotransferase, EC 2.7.1.35
   Adenosine 5-triphosphate + H+, proton + Pyridoxine + 0.447846 prot_standard => Adenosine 5-diphosphate + Pyridoxine phosphate  (chloroplast)
   Note: Imported from aragem model, gpr from Uniprot

9. pyridoxine 5'-phosphate:oxygen oxidoreductase, EC 1.4.3.5
   O2, oxygen + Pyridoxine phosphate + 0.499798 prot_Q9LTX3 => Pyridoxal phosphate + Hydrogen peroxide  (chloroplast)
   Genes: At5g49970
   Note: Imported from aragem model, gpr from Uniprot

10. pyridoxine-5'-phosphate phosphohydrolase, EC 3.1.3.74
   H2O, water + Pyridoxine phosphate + 0.447846 prot_standard => Orthophosphate + 2 H+, proton + Pyridoxine  (chloroplast)
   Note: Imported from aragem model, gpr from Uniprot

11. ATP:pyridoxal 5'-phosphotransferase, EC 2.7.1.35
   Adenosine 5-triphosphate + H+, proton + Pyridoxamine + 0.447846 prot_standard => Adenosine 5-diphosphate + Pyridoxamine phosphate  (chloroplast)
   Note: Imported from aragem model, gpr from Uniprot

12. pyridoxamine:oxygen oxidoreductase (deaminating) (reversible), EC 1.4.3.5
   Hydrogen peroxide + Pyridoxal + Ammonia + 0.499798 prot_Q9LTX3 => H2O, water + O2, oxygen + H+, proton + Pyridoxamine  (chloroplast)
   Genes: At5g49970

Genes: At2g33255, At5g49970, At5g53580